A KEGG organism pathway
Organism: Halobacterium sp. DL1 (Prokaryotes > Archaea > Methanobacteriota > Halobacterium)
The steps and any description are KEGG's general ones. This genome's genes are matched to them by orthology.

## Reaction sequence 1
1) Pyruvate => (S)-2-Acetolactate. (S)-2-Acetolactate + CO2 <=> 2 Pyruvate (R00226, EC 2.2.1.6). Catalysed by acetolactate synthase I/II/III large subunit: HALDL1_10200, HALDL1_13975; acetolactate synthase I/III small subunit: HALDL1_13980.
2) (S)-2-Acetolactate <=> 3-Hydroxy-3-methyl-2-oxobutanoic acid (R05071, EC 1.1.1.86). Catalysed by ketol-acid reductoisomerase: HALDL1_13985.
3) 3-Hydroxy-3-methyl-2-oxobutanoic acid => (R)-2,3-Dihydroxy-3-methylbutanoate. (R)-2,3-Dihydroxy-3-methylbutanoate + NADP+ <=> 3-Hydroxy-3-methyl-2-oxobutanoic acid + NADPH + H+ (R04440, EC 1.1.1.86). Catalysed by ketol-acid reductoisomerase: HALDL1_13985.
  Alternative to steps 2-3: (S)-2-Acetolactate => (R)-2,3-Dihydroxy-3-methylbutanoate. (R)-2,3-Dihydroxy-3-methylbutanoate + NADP+ <=> (S)-2-Acetolactate + NADPH + H+ (R04439, EC 1.1.1.86). Catalysed by ketol-acid reductoisomerase: HALDL1_13985.
4) (R)-2,3-Dihydroxy-3-methylbutanoate => 3-Methyl-2-oxobutanoic acid. (R)-2,3-Dihydroxy-3-methylbutanoate <=> 3-Methyl-2-oxobutanoic acid + H2O (R04441, EC 4.2.1.9). Catalysed by dihydroxy-acid dehydratase: HALDL1_13530.
5) 3-Methyl-2-oxobutanoic acid <=> L-Valine. L-Valine + 2-Oxoglutarate <=> 3-Methyl-2-oxobutanoic acid + L-Glutamate (R01214, EC 2.6.1.42). Catalysed by branched-chain amino acid aminotransferase: HALDL1_06075, HALDL1_15510.
6) New starting compound: 2-Oxobutanoate => (S)-2-Aceto-2-hydroxybutanoate. Pyruvate + 2-Oxobutanoate <=> (S)-2-Aceto-2-hydroxybutanoate + CO2 (R08648, EC 2.2.1.6). Catalysed by acetolactate synthase I/II/III large subunit: HALDL1_10200, HALDL1_13975; acetolactate synthase I/III small subunit: HALDL1_13980.
7) (S)-2-Aceto-2-hydroxybutanoate <=> (R)-3-Hydroxy-3-methyl-2-oxopentanoate (R05069, EC 1.1.1.86). Catalysed by ketol-acid reductoisomerase: HALDL1_13985.
8) (R)-3-Hydroxy-3-methyl-2-oxopentanoate => (R)-2,3-Dihydroxy-3-methylpentanoate. (R)-2,3-Dihydroxy-3-methylpentanoate + NADP+ <=> (R)-3-Hydroxy-3-methyl-2-oxopentanoate + NADPH + H+ (R05068, EC 1.1.1.86). Catalysed by ketol-acid reductoisomerase: HALDL1_13985.
9) (R)-2,3-Dihydroxy-3-methylpentanoate => (S)-3-Methyl-2-oxopentanoic acid. (R)-2,3-Dihydroxy-3-methylpentanoate <=> (S)-3-Methyl-2-oxopentanoic acid + H2O (R05070, EC 4.2.1.9). Catalysed by dihydroxy-acid dehydratase: HALDL1_13530.
10) (S)-3-Methyl-2-oxopentanoic acid <=> L-Isoleucine. L-Isoleucine + 2-Oxoglutarate <=> (S)-3-Methyl-2-oxopentanoic acid + L-Glutamate (R02199, EC 2.6.1.42). Catalysed by branched-chain amino acid aminotransferase: HALDL1_06075, HALDL1_15510.

## Reaction sequence 2
1) Glycerone phosphate <=> D-Glyceraldehyde 3-phosphate. D-Glyceraldehyde 3-phosphate <=> Glycerone phosphate (R01015, EC 5.3.1.1). Catalysed by triosephosphate isomerase (TIM): HALDL1_11180.
2) D-Glyceraldehyde 3-phosphate <=> 3-Phospho-D-glyceroyl phosphate. D-Glyceraldehyde 3-phosphate + Orthophosphate + NAD+ <=> 3-Phospho-D-glyceroyl phosphate + NADH + H+ (R01061, EC 1.2.1.59). Catalysed by glyceraldehyde-3-phosphate dehydrogenase (NAD(P)+) (phosphorylating): HALDL1_03425. Alternatively: D-Glyceraldehyde 3-phosphate + Orthophosphate + NADP+ <=> 3-Phospho-D-glyceroyl phosphate + NADPH + H+ (R01063, EC 1.2.1.59). Catalysed by glyceraldehyde-3-phosphate dehydrogenase (NAD(P)+) (phosphorylating): HALDL1_03425.
3) 3-Phospho-D-glyceroyl phosphate <=> 3-Phospho-D-glycerate. ATP + 3-Phospho-D-glycerate <=> ADP + 3-Phospho-D-glyceroyl phosphate (R01512, EC 2.7.2.3). Catalysed by phosphoglycerate kinase: HALDL1_09510.
4) 3-Phospho-D-glycerate <=> 2-Phospho-D-glycerate. 2-Phospho-D-glycerate <=> 3-Phospho-D-glycerate (R01518, EC 5.4.2.12). Catalysed by 2,3-bisphosphoglycerate-independent phosphoglycerate mutase: HALDL1_14455.
5) 2-Phospho-D-glycerate <=> Phosphoenolpyruvate. 2-Phospho-D-glycerate <=> Phosphoenolpyruvate + H2O (R00658, EC 4.2.1.11). Catalysed by enolase 1/2/3: HALDL1_11675.
6) Phosphoenolpyruvate => Pyruvate. ATP + Pyruvate <=> ADP + Phosphoenolpyruvate (R00200, EC 2.7.1.40). Catalysed by pyruvate kinase: HALDL1_05795.

## Reaction sequence 3
1) Chorismate => Anthranilate. Chorismate + Ammonia <=> Anthranilate + Pyruvate + H2O (R00985, EC 4.1.3.27). Catalysed by anthranilate synthase component I: HALDL1_13010; anthranilate synthase component II: HALDL1_06070, HALDL1_13005. Alternatively: Chorismate + L-Glutamine <=> Anthranilate + Pyruvate + L-Glutamate (R00986, EC 4.1.3.27). Catalysed by anthranilate synthase component I: HALDL1_13010; anthranilate synthase component II: HALDL1_06070, HALDL1_13005.
2) Anthranilate => N-(5-Phospho-D-ribosyl)anthranilate. N-(5-Phospho-D-ribosyl)anthranilate + Diphosphate <=> Anthranilate + 5-Phospho-alpha-D-ribose 1-diphosphate (R01073, EC 2.4.2.18). Catalysed by anthranilate phosphoribosyltransferase: trpD (HALDL1_13020), HALDL1_14555.
3) N-(5-Phospho-D-ribosyl)anthranilate <=> 1-(2-Carboxyphenylamino)-1-deoxy-D-ribulose 5-phosphate (R03509, EC 5.3.1.24). Catalysed by phosphoribosylanthranilate isomerase: HALDL1_13015.
4) 1-(2-Carboxyphenylamino)-1-deoxy-D-ribulose 5-phosphate => Indoleglycerol phosphate. 1-(2-Carboxyphenylamino)-1-deoxy-D-ribulose 5-phosphate <=> Indoleglycerol phosphate + CO2 + H2O (R03508, EC 4.1.1.48). Catalysed by indole-3-glycerol phosphate synthase: HALDL1_05710.
5) Indoleglycerol phosphate => L-Tryptophan. L-Serine + Indoleglycerol phosphate <=> L-Tryptophan + D-Glyceraldehyde 3-phosphate + H2O (R02722, EC 4.2.1.20). Catalysed by tryptophan synthase alpha chain: HALDL1_05720; tryptophan synthase beta chain: HALDL1_05715.

## Reaction sequence 4
1) L-Aspartate => 4-Phospho-L-aspartate. ATP + L-Aspartate <=> ADP + 4-Phospho-L-aspartate (R00480, EC 2.7.2.4). Catalysed by aspartate kinase: HALDL1_16670.
2) 4-Phospho-L-aspartate => L-Aspartate 4-semialdehyde. L-Aspartate 4-semialdehyde + Orthophosphate + NADP+ <=> 4-Phospho-L-aspartate + NADPH + H+ (R02291, EC 1.2.1.11). Catalysed by aspartate-semialdehyde dehydrogenase: HALDL1_12530.
3) L-Aspartate 4-semialdehyde => L-Homoserine. L-Homoserine + NAD+ <=> L-Aspartate 4-semialdehyde + NADH + H+ (R01773, EC 1.1.1.3). Catalysed by homoserine dehydrogenase: HALDL1_03345. Alternatively: L-Homoserine + NADP+ <=> L-Aspartate 4-semialdehyde + NADPH + H+ (R01775, EC 1.1.1.3). Catalysed by homoserine dehydrogenase: HALDL1_03345.
4) L-Homoserine => O-Phospho-L-homoserine. ATP + L-Homoserine <=> ADP + O-Phospho-L-homoserine (R01771, EC 2.7.1.39). Catalysed by homoserine kinase: HALDL1_14010.
5) O-Phospho-L-homoserine => L-Threonine. O-Phospho-L-homoserine + H2O <=> L-Threonine + Orthophosphate (R01466, EC 4.2.3.1). Catalysed by threonine synthase: HALDL1_01610, HALDL1_06855, HALDL1_15435.

## Reaction sequence 5
1) L-Glutamate => LysW-L-glutamate. L-Glutamate + alpha-Aminoadipate carrier protein LysW + ATP <=> LysW-L-glutamate + ADP + Orthophosphate (R10929, EC 6.3.2.60). Catalysed by glutamate---[amino group carrier protein] ligase: HALDL1_01655.
2) LysW-L-glutamate => LysW-L-glutamyl 5-phosphate. LysW-L-glutamate + ATP <=> LysW-L-glutamyl 5-phosphate + ADP (R10930, EC 2.7.2.19). Catalysed by [amino group carrier protein]-L-2-aminoadipate/L-glutamate 6-kinase: HALDL1_01645.
3) LysW-L-glutamyl 5-phosphate => LysW-L-glutamate 5-semialdehyde. LysW-L-glutamyl 5-phosphate + NADPH + H+ <=> LysW-L-glutamate 5-semialdehyde + NADP+ + Orthophosphate (R10931, EC 1.2.1.106). Catalysed by [amino group carrier protein]-6-phospho-L-2-aminoadipate/5-phospho-L-glutamate reductase: HALDL1_01650.
4) LysW-L-glutamate 5-semialdehyde => LysW-L-ornithine. LysW-L-glutamate 5-semialdehyde + L-Glutamate <=> LysW-L-ornithine + 2-Oxoglutarate (R10932, EC 2.6.1.-). Catalysed by [amino-group carrier protein]-gamma-(L-lysyl/L-ornithyl)-L-glutamate aminotransferase: HALDL1_01640.
5) LysW-L-ornithine => L-Ornithine. LysW-L-ornithine + H2O <=> L-Ornithine + alpha-Aminoadipate carrier protein LysW (R10933, EC 3.5.1.132). Catalysed by [amino group carrier protein]-lysine/ornithine hydrolase: HALDL1_01635.

## Reaction sequence 6
1) Pyruvate => (R)-2-Methylmalate. Acetyl-CoA + Pyruvate + H2O <=> (R)-2-Methylmalate + CoA (R07399, EC 2.3.3.21). Catalysed by (R)-citramalate synthase: HALDL1_05255.
2) (R)-2-Methylmalate => 2-Methylmaleate. (R)-2-Methylmalate <=> 2-Methylmaleate + H2O (R03896, EC 4.2.1.35). Catalysed by 3-isopropylmalate/(R)-2-methylmalate dehydratase large subunit: HALDL1_13995; 3-isopropylmalate/(R)-2-methylmalate dehydratase small subunit: HALDL1_14000.
3) 2-Methylmaleate => D-erythro-3-Methylmalate. 2-Methylmaleate + H2O <=> D-erythro-3-Methylmalate (R03898, EC 4.2.1.35). Catalysed by 3-isopropylmalate/(R)-2-methylmalate dehydratase large subunit: HALDL1_13995; 3-isopropylmalate/(R)-2-methylmalate dehydratase small subunit: HALDL1_14000.
4) D-erythro-3-Methylmalate => 2-Oxobutanoate. 2-Oxobutanoate + CO2 + NADH + H+ <=> D-erythro-3-Methylmalate + NAD+ (R00994, EC 1.1.1.85). Catalysed by 3-isopropylmalate dehydrogenase: HALDL1_14005.

## Reaction sequence 7
1) Oxaloacetate + Acetyl-CoA => Citrate. Citrate + CoA <=> Acetyl-CoA + H2O + Oxaloacetate (R00351, EC 2.3.3.1, 2.3.3.5). Catalysed by citrate synthase: HALDL1_12095, HALDL1_15410.
2) Citrate => Isocitrate. Citrate <=> cis-Aconitate + H2O (R01325, EC 4.2.1.3). Catalysed by aconitate hydratase: HALDL1_00170, HALDL1_02930. Then: Isocitrate <=> cis-Aconitate + H2O (R01900, EC 4.2.1.3). Catalysed by aconitate hydratase: HALDL1_00170, HALDL1_02930. Alternatively: Citrate <=> Isocitrate (R01324, EC 4.2.1.3). Catalysed by aconitate hydratase: HALDL1_00170, HALDL1_02930.
3) Isocitrate => 2-Oxoglutarate. Isocitrate + NADP+ <=> Oxalosuccinate + NADPH + H+ (R01899, EC 1.1.1.42). Catalysed by isocitrate dehydrogenase: HALDL1_14385. Then: Oxalosuccinate <=> 2-Oxoglutarate + CO2 (R00268, EC 1.1.1.42). Catalysed by isocitrate dehydrogenase: HALDL1_14385. Alternatively: Isocitrate + NADP+ <=> 2-Oxoglutarate + CO2 + NADPH + H+ (R00267, EC 1.1.1.42). Catalysed by isocitrate dehydrogenase: HALDL1_14385.

## Reaction sequence 8
1) Carbamoyl phosphate + L-Ornithine => L-Citrulline. Carbamoyl phosphate + L-Ornithine <=> Orthophosphate + L-Citrulline (R01398, EC 2.1.3.3). Catalysed by ornithine carbamoyltransferase: HALDL1_01630.
2) L-Citrulline + L-Aspartate => N-(L-Arginino)succinate. ATP + L-Citrulline + L-Aspartate <=> AMP + Diphosphate + N-(L-Arginino)succinate (R01954, EC 6.3.4.5). Catalysed by argininosuccinate synthase: HALDL1_01670.
3) N-(L-Arginino)succinate => L-Arginine + Fumarate. N-(L-Arginino)succinate <=> Fumarate + L-Arginine (R01086, EC 4.3.2.1). Catalysed by argininosuccinate lyase: HALDL1_01665.

## Reaction sequence 9
1) L-Serine => O-Acetyl-L-serine. L-Serine + Acetyl-CoA <=> O-Acetyl-L-serine + CoA (R00586, EC 2.3.1.30). Catalysed by serine O-acetyltransferase: HALDL1_12345.
2) O-Acetyl-L-serine + Hydrogen sulfide => L-Cysteine. O-Acetyl-L-serine + Hydrogen sulfide <=> L-Cysteine + Acetate (R00897, EC 2.5.1.47). Catalysed by cysteine synthase: HALDL1_09945.

## Reaction sequence 10 (genes listed for only part of it)
1) L-Aspartate => 4-Phospho-L-aspartate. Reaction R00480 (HALDL1_16670), as in step 1 of reaction sequence 4.
2) 4-Phospho-L-aspartate => L-Aspartate 4-semialdehyde. Reaction R02291 (HALDL1_12530), as in step 2 of reaction sequence 4.
3) L-Aspartate 4-semialdehyde => (2S,4S)-4-Hydroxy-2,3,4,5-tetrahydrodipicolinate. L-Aspartate 4-semialdehyde + Pyruvate <=> (2S,4S)-4-Hydroxy-2,3,4,5-tetrahydrodipicolinate + H2O (R10147, EC 4.3.3.7). Catalysed by 4-hydroxy-tetrahydrodipicolinate synthase: HALDL1_06275.
4) (2S,4S)-4-Hydroxy-2,3,4,5-tetrahydrodipicolinate => 2,3,4,5-Tetrahydrodipicolinate. 2,3,4,5-Tetrahydrodipicolinate + NAD+ + H2O <=> (2S,4S)-4-Hydroxy-2,3,4,5-tetrahydrodipicolinate + NADH + H+ (R04198, EC 1.17.1.8). Catalysed by 4-hydroxy-tetrahydrodipicolinate reductase: HALDL1_06270. Alternatively: 2,3,4,5-Tetrahydrodipicolinate + NADP+ + H2O <=> (2S,4S)-4-Hydroxy-2,3,4,5-tetrahydrodipicolinate + NADPH + H+ (R04199, EC 1.17.1.8). Catalysed by 4-hydroxy-tetrahydrodipicolinate reductase: HALDL1_06270.
5) 2,3,4,5-Tetrahydrodipicolinate => N-Succinyl-2-L-amino-6-oxoheptanedioate. Succinyl-CoA + 2,3,4,5-Tetrahydrodipicolinate + H2O <=> CoA + N-Succinyl-2-L-amino-6-oxoheptanedioate (R04365, EC 2.3.1.117). Catalysed by 2,3,4,5-tetrahydropyridine-2,6-dicarboxylate N-succinyltransferase: HALDL1_06265.
6) N-Succinyl-2-L-amino-6-oxoheptanedioate => N-Succinyl-LL-2,6-diaminoheptanedioate. Reaction R04475. No gene is listed for this step.
7) N-Succinyl-LL-2,6-diaminoheptanedioate => LL-2,6-Diaminoheptanedioate. N-Succinyl-LL-2,6-diaminoheptanedioate + H2O <=> Succinate + LL-2,6-Diaminoheptanedioate (R02734, EC 3.5.1.18). Catalysed by succinyl-diaminopimelate desuccinylase: HALDL1_06250.
8) LL-2,6-Diaminoheptanedioate <=> meso-2,6-Diaminoheptanedioate (R02735, EC 5.1.1.7). Catalysed by diaminopimelate epimerase: HALDL1_06255.
9) meso-2,6-Diaminoheptanedioate => L-Lysine. meso-2,6-Diaminoheptanedioate <=> L-Lysine + CO2 (R00451, EC 4.1.1.20). Catalysed by diaminopimelate decarboxylase: HALDL1_06260.

## Reaction sequence 11 (genes listed for only part of it)
1) 5-Phospho-alpha-D-ribose 1-diphosphate => 1-(5-Phospho-D-ribosyl)-ATP. 1-(5-Phospho-D-ribosyl)-ATP + Diphosphate <=> ATP + 5-Phospho-alpha-D-ribose 1-diphosphate (R01071, EC 2.4.2.17). Catalysed by ATP phosphoribosyltransferase: HALDL1_02240.
2) 1-(5-Phospho-D-ribosyl)-ATP => Phosphoribosyl-AMP. 1-(5-Phospho-D-ribosyl)-ATP + H2O <=> Phosphoribosyl-AMP + Diphosphate (R04035, EC 3.6.1.31). Catalysed by phosphoribosyl-ATP pyrophosphohydrolase: HALDL1_03045.
3) Phosphoribosyl-AMP => 5-(5-Phospho-D-ribosylaminoformimino)-1-(5-phosphoribosyl)-imidazole-4-carboxamide. Phosphoribosyl-AMP + H2O <=> 5-(5-Phospho-D-ribosylaminoformimino)-1-(5-phosphoribosyl)-imidazole-4-carboxamide (R04037, EC 3.5.4.19). Catalysed by phosphoribosyl-AMP cyclohydrolase: HALDL1_16115.
4) 5-(5-Phospho-D-ribosylaminoformimino)-1-(5-phosphoribosyl)-imidazole-4-carboxamide <=> N-(5'-Phospho-D-1'-ribulosylformimino)-5-amino-1-(5''-phospho-D-ribosyl)-4-imidazolecarboxamide (R04640, EC 5.3.1.16). Catalysed by phosphoribosylformimino-5-aminoimidazole carboxamide ribotide isomerase: HALDL1_16140.
5) N-(5'-Phospho-D-1'-ribulosylformimino)-5-amino-1-(5''-phospho-D-ribosyl)-4-imidazolecarboxamide => D-erythro-1-(Imidazol-4-yl)glycerol 3-phosphate. N-(5'-Phospho-D-1'-ribulosylformimino)-5-amino-1-(5''-phospho-D-ribosyl)-4-imidazolecarboxamide + L-Glutamine <=> D-erythro-1-(Imidazol-4-yl)glycerol 3-phosphate + 1-(5'-Phosphoribosyl)-5-amino-4-imidazolecarboxamide + L-Glutamate (R04558, EC 4.3.2.10). Catalysed by imidazole glycerol-phosphate synthase subunit HisF: HALDL1_08790; imidazole glycerol-phosphate synthase subunit HisH: hisH (HALDL1_15295).
6) D-erythro-1-(Imidazol-4-yl)glycerol 3-phosphate => 3-(Imidazol-4-yl)-2-oxopropyl phosphate. D-erythro-1-(Imidazol-4-yl)glycerol 3-phosphate <=> 3-(Imidazol-4-yl)-2-oxopropyl phosphate + H2O (R03457, EC 4.2.1.19). Catalysed by imidazoleglycerol-phosphate dehydratase: hisB (HALDL1_16155).
7) 3-(Imidazol-4-yl)-2-oxopropyl phosphate => L-Histidinol phosphate. L-Histidinol phosphate + 2-Oxoglutarate <=> 3-(Imidazol-4-yl)-2-oxopropyl phosphate + L-Glutamate (R03243, EC 2.6.1.9). Catalysed by histidinol-phosphate aminotransferase: HALDL1_11160.
8) L-Histidinol phosphate => L-Histidinol. Reaction R03013. No gene is listed for this step.
9) L-Histidinol => L-Histidinal. L-Histidinol + NAD+ <=> L-Histidinal + NADH + H+ (R03012, EC 1.1.1.23). Catalysed by histidinol dehydrogenase: HALDL1_12500.
10) L-Histidinal => L-Histidine. L-Histidinal + H2O + NAD+ <=> L-Histidine + NADH + H+ (R01163, EC 1.1.1.23). Catalysed by histidinol dehydrogenase: HALDL1_12500.

## Reaction sequence 12 (genes listed for only part of it)
1) L-Aspartate => 4-Phospho-L-aspartate. Reaction R00480 (HALDL1_16670), as in step 1 of reaction sequence 4.
2) 4-Phospho-L-aspartate => L-Aspartate 4-semialdehyde. Reaction R02291 (HALDL1_12530), as in step 2 of reaction sequence 4.
3) L-Aspartate 4-semialdehyde => L-Homoserine. Reaction R01773 (HALDL1_03345), as in step 3 of reaction sequence 4. Alternatively: Reaction R01775 (HALDL1_03345), as in step 3 of reaction sequence 4.
4) L-Homoserine => O-Succinyl-L-homoserine. Succinyl-CoA + L-Homoserine <=> CoA + O-Succinyl-L-homoserine (R01777, EC 2.3.1.46). Catalysed by homoserine O-acetyltransferase/O-succinyltransferase: HALDL1_01550.
5) O-Succinyl-L-homoserine => L-Cystathionine. Reaction R03260. No gene is listed for this step.
6) From the product of step 3: L-Homoserine => O-Phospho-L-homoserine. Reaction R01771 (HALDL1_14010), as in step 4 of reaction sequence 4.
7) O-Phospho-L-homoserine => L-Cystathionine. Reaction R13363. No gene is listed for this step.
8) L-Cystathionine => L-Homocysteine. Reaction R01286. No gene is listed for this step.
9) L-Homocysteine => L-Methionine. 5-Methyltetrahydropteroyltri-L-glutamate + L-Homocysteine <=> Tetrahydropteroyltri-L-glutamate + L-Methionine (R04405, EC 2.1.1.14). Catalysed by 5-methyltetrahydropteroyltriglutamate--homocysteine methyltransferase: HALDL1_11785, HALDL1_11790.

## Reaction sequence 13 (genes listed for only part of it)
1) Phosphoenolpyruvate + D-Erythrose 4-phosphate => 2-Dehydro-3-deoxy-D-arabino-heptonate 7-phosphate. Reaction R01826. No gene is listed for this step.
2) 2-Dehydro-3-deoxy-D-arabino-heptonate 7-phosphate => 3-Dehydroquinate. Reaction R03083. No gene is listed for this step.
3) 3-Dehydroquinate => 3-Dehydroshikimate. 3-Dehydroquinate <=> 3-Dehydroshikimate + H2O (R03084, EC 4.2.1.10). Catalysed by 3-dehydroquinate dehydratase I: HALDL1_05745.
4) 3-Dehydroshikimate => Shikimate. Shikimate + NADP+ <=> 3-Dehydroshikimate + NADPH + H+ (R02413, EC 1.1.1.25). Catalysed by shikimate dehydrogenase: HALDL1_06055.
5) Shikimate => Shikimate 3-phosphate. ATP + Shikimate <=> ADP + Shikimate 3-phosphate (R02412, EC 2.7.1.71). Catalysed by shikimate kinase: HALDL1_01390, HALDL1_09665.
6) Shikimate 3-phosphate => 5-O-(1-Carboxyvinyl)-3-phosphoshikimate. Phosphoenolpyruvate + Shikimate 3-phosphate <=> Orthophosphate + 5-O-(1-Carboxyvinyl)-3-phosphoshikimate (R03460, EC 2.5.1.19). Catalysed by 3-phosphoshikimate 1-carboxyvinyltransferase: HALDL1_09560.
7) 5-O-(1-Carboxyvinyl)-3-phosphoshikimate => Chorismate. 5-O-(1-Carboxyvinyl)-3-phosphoshikimate <=> Chorismate + Orthophosphate (R01714, EC 4.2.3.5). Catalysed by chorismate synthase: HALDL1_09550.

## Reaction sequence 14 (genes listed for only part of it)
1) L-2-Aminoadipate => LysW-gamma-L-alpha-aminoadipate. Reaction R09775. No gene is listed for this step.
2) LysW-gamma-L-alpha-aminoadipate => LysW-gamma-L-alpha-aminoadipyl 6-phosphate. LysW-gamma-L-alpha-aminoadipate + ATP <=> LysW-gamma-L-alpha-aminoadipyl 6-phosphate + ADP (R09776, EC 2.7.2.17). Catalysed by [amino group carrier protein]-L-2-aminoadipate/L-glutamate 6-kinase: HALDL1_01645.
3) LysW-gamma-L-alpha-aminoadipyl 6-phosphate => LysW-gamma-L-alpha-aminoadipate 6-semialdehyde. LysW-gamma-L-alpha-aminoadipyl 6-phosphate + NADPH + H+ <=> LysW-gamma-L-alpha-aminoadipate 6-semialdehyde + NADP+ + Orthophosphate (R09777, EC 1.2.1.103). Catalysed by [amino group carrier protein]-6-phospho-L-2-aminoadipate/5-phospho-L-glutamate reductase: HALDL1_01650.
4) LysW-gamma-L-alpha-aminoadipate 6-semialdehyde => LysW-gamma-L-lysine. LysW-gamma-L-alpha-aminoadipate 6-semialdehyde + L-Glutamate <=> LysW-gamma-L-lysine + 2-Oxoglutarate (R09778, EC 2.6.1.118). Catalysed by [amino-group carrier protein]-gamma-(L-lysyl/L-ornithyl)-L-glutamate aminotransferase: HALDL1_01640.
5) LysW-gamma-L-lysine => L-Lysine. LysW-gamma-L-lysine + H2O <=> L-Lysine + alpha-Aminoadipate carrier protein LysW (R09779, EC 3.5.1.130). Catalysed by [amino group carrier protein]-lysine/ornithine hydrolase: HALDL1_01635.

## Reaction sequence 15
1) Chorismate <=> Prephenate (R01715, EC 5.4.99.5). Catalysed by chorismate mutase: HALDL1_01385, HALDL1_09660.
2) Prephenate => Phenylpyruvate. Prephenate <=> Phenylpyruvate + H2O + CO2 (R01373, EC 4.2.1.51). Catalysed by prephenate dehydratase: HALDL1_02385.
3) Phenylpyruvate => L-Phenylalanine. L-Phenylalanine + 2-Oxoglutarate <=> Phenylpyruvate + L-Glutamate (R00694, EC 2.6.1.1, 2.6.1.9). Catalysed by aspartate aminotransferase: HALDL1_05975, HALDL1_06655, HALDL1_07340; histidinol-phosphate aminotransferase: HALDL1_11160.

## Reaction sequence 16
1) Chorismate => Prephenate. Reaction R01715 (HALDL1_01385, HALDL1_09660), as in step 1 of reaction sequence 15.
2) Prephenate => 3-(4-Hydroxyphenyl)pyruvate. Prephenate + NAD+ <=> 3-(4-Hydroxyphenyl)pyruvate + CO2 + NADH + H+ (R01728, EC 1.3.1.12). Catalysed by prephenate dehydrogenase: HALDL1_09580.
3) 3-(4-Hydroxyphenyl)pyruvate => L-Tyrosine. L-Tyrosine + 2-Oxoglutarate <=> 3-(4-Hydroxyphenyl)pyruvate + L-Glutamate (R00734, EC 2.6.1.1, 2.6.1.9). Catalysed by aspartate aminotransferase: HALDL1_05975, HALDL1_06655, HALDL1_07340; histidinol-phosphate aminotransferase: HALDL1_11160.

## Reaction sequence 17 (genes listed for only part of it)
1) 3-Phospho-D-glycerate <=> 3-Phosphonooxypyruvate. 3-Phospho-D-glycerate + NAD+ <=> 3-Phosphonooxypyruvate + NADH + H+ (R01513, EC 1.1.1.95). Catalysed by D-3-phosphoglycerate dehydrogenase / 2-oxoglutarate reductase: HALDL1_01590.
2) 3-Phosphonooxypyruvate <=> O-Phospho-L-serine. Reaction R04173. No gene is listed for this step.
3) O-Phospho-L-serine => L-Serine. O-Phospho-L-serine + H2O <=> L-Serine + Orthophosphate (R00582, EC 3.1.3.3). Catalysed by phosphoserine phosphatase: HALDL1_01575.

## Further reactions
  L-Glutamate => N-Acetyl-L-glutamate. Acetyl-CoA + L-Glutamate <=> CoA + N-Acetyl-L-glutamate (R00259, EC 2.3.1.1). Catalysed by amino-acid N-acetyltransferase: HALDL1_07200.
  N-Acetyl-L-citrulline => L-Citrulline. N-Acetyl-L-citrulline + H2O <=> Acetate + L-Citrulline (R09107, EC 3.5.1.16). Catalysed by acetylornithine deacetylase: HALDL1_02545, HALDL1_03125.
  L-Threonine => 2-Oxobutanoate. L-Threonine <=> 2-Oxobutanoate + Ammonia (R00996, EC 4.3.1.19). Catalysed by threonine dehydratase: HALDL1_15370.
  L-Methionine => S-Adenosyl-L-methionine. Orthophosphate + Diphosphate + S-Adenosyl-L-methionine <=> ATP + L-Methionine + H2O (R00177, EC 2.5.1.6). Catalysed by S-adenosylmethionine synthetase: HALDL1_09930.
  L-Homocysteine => L-Cystathionine. O-Acetyl-L-serine + L-Homocysteine <=> L-Cystathionine + Acetate (R10305, EC 2.5.1.134). Catalysed by cystathionine beta-synthase (O-acetyl-L-serine): HALDL1_07230.
  L-Cystathionine => L-Cysteine. L-Cystathionine + H2O <=> L-Cysteine + Ammonia + 2-Oxobutanoate (R01001, EC 4.4.1.1). Catalysed by cystathionine gamma-lyase: HALDL1_08400.
  N-Acetylornithine => L-Ornithine. N-Acetylornithine + H2O <=> Acetate + L-Ornithine (R00669, EC 3.5.1.16). Catalysed by acetylornithine deacetylase: HALDL1_02545, HALDL1_03125.
  L-Arginine => L-Ornithine + Urea. L-Arginine + H2O <=> L-Ornithine + Urea (R00551, EC 3.5.3.1). Catalysed by arginase: HALDL1_08630.
  D-Ribulose 5-phosphate <=> D-Ribose 5-phosphate. D-Ribose 5-phosphate <=> D-Ribulose 5-phosphate (R01056, EC 5.3.1.6). Catalysed by ribose 5-phosphate isomerase A: HALDL1_02055.
  D-Fructose 1,6-bisphosphate <=> D-Glyceraldehyde 3-phosphate. D-Fructose 1,6-bisphosphate <=> Glycerone phosphate + D-Glyceraldehyde 3-phosphate (R01068, EC 4.1.2.13). Catalysed by fructose-bisphosphate aldolase, class I: HALDL1_07595; fructose-bisphosphate aldolase / 2-amino-3,7-dideoxy-D-threo-hept-6-ulosonate synthase: HALDL1_05725.
  L-Arogenate => L-Phenylalanine. L-Arogenate <=> L-Phenylalanine + H2O + CO2 (R00691, EC 4.2.1.51). Catalysed by prephenate dehydratase: HALDL1_02385.
  D-Ribose 5-phosphate => 5-Phospho-alpha-D-ribose 1-diphosphate. ATP + D-Ribose 5-phosphate <=> AMP + 5-Phospho-alpha-D-ribose 1-diphosphate (R01049, EC 2.7.6.1). Catalysed by ribose-phosphate pyrophosphokinase: HALDL1_16090.
  L-Aspartate 4-semialdehyde => L-2,4-Diaminobutanoate. L-Glutamate + L-Aspartate 4-semialdehyde <=> 2-Oxoglutarate + L-2,4-Diaminobutanoate (R06977, EC 2.6.1.76). Catalysed by diaminobutyrate-2-oxoglutarate transaminase: HALDL1_04425, HALDL1_11280.
  3-Methyl-2-oxobutanoic acid => alpha-Isopropylmalate. alpha-Isopropylmalate + CoA <=> Acetyl-CoA + 3-Methyl-2-oxobutanoic acid + H2O (R01213, EC 2.3.3.13). Catalysed by 2-isopropylmalate synthase: HALDL1_13970.
  alpha-Isopropylmalate => (2R,3S)-3-Isopropylmalate. (2R,3S)-3-Isopropylmalate <=> alpha-Isopropylmalate (R10170, EC 4.2.1.33). Catalysed by 3-isopropylmalate/(R)-2-methylmalate dehydratase large subunit: HALDL1_13995; 3-isopropylmalate/(R)-2-methylmalate dehydratase small subunit: HALDL1_14000.
  (2R,3S)-3-Isopropylmalate => 4-Methyl-2-oxopentanoate. (2R,3S)-3-Isopropylmalate + NAD+ <=> 4-Methyl-2-oxopentanoate + CO2 + NADH + H+ (R10052, EC 1.1.1.85). Catalysed by 3-isopropylmalate dehydrogenase: HALDL1_14005.
  L-Aspartate <=> Oxaloacetate. L-Aspartate + 2-Oxoglutarate <=> Oxaloacetate + L-Glutamate (R00355, EC 2.6.1.1). Catalysed by aspartate aminotransferase: HALDL1_05975, HALDL1_06655, HALDL1_07340.
  L-Aspartate => L-Asparagine. ATP + L-Aspartate + L-Glutamine + H2O <=> AMP + Diphosphate + L-Asparagine + L-Glutamate (R00578, EC 6.3.5.4). Catalysed by asparagine synthase (glutamine-hydrolysing): HALDL1_08770.
  L-Glutamate => L-Glutamine. ATP + L-Glutamate + Ammonia <=> ADP + Orthophosphate + L-Glutamine (R00253, EC 6.3.1.2). Catalysed by glutamine synthetase: HALDL1_15330.
  L-Threonine <=> Glycine. L-Threonine <=> Glycine + Acetaldehyde (R00751, EC 4.1.2.48). Catalysed by threonine aldolase: HALDL1_01715.
  Glycine <=> L-Serine. 5,10-Methylenetetrahydrofolate + Glycine + H2O <=> Tetrahydrofolate + L-Serine (R00945, EC 2.1.2.1). Catalysed by glycine hydroxymethyltransferase: glyA (HALDL1_12245).
  L-Serine => Pyruvate. L-Serine <=> Pyruvate + Ammonia (R00220, EC 4.3.1.19). Catalysed by threonine dehydratase: HALDL1_15370.
  O-Phospho-L-serine => L-Cysteine. O-Phospho-L-serine + Hydrogen sulfide <=> L-Cysteine + Orthophosphate (R07274, EC 2.5.1.47). Catalysed by cysteine synthase: HALDL1_09945.
  L-Histidinol => L-Histidine. L-Histidinol + 2 NAD+ + H2O <=> L-Histidine + 2 NADH + 2 H+ (R01158, EC 1.1.1.23). Catalysed by histidinol dehydrogenase: HALDL1_12500.
  L-Leucine <=> 4-Methyl-2-oxopentanoate. L-Leucine + 2-Oxoglutarate <=> 4-Methyl-2-oxopentanoate + L-Glutamate (R01090, EC 2.6.1.42). Catalysed by branched-chain amino acid aminotransferase: HALDL1_06075, HALDL1_15510.

Name of this pathway: Biosynthesis of amino acids - Halobacterium sp. DL1
KEGG pathway hdl01230
Class: Pathway map

This map presents a modular architecture of the biosynthesis pathways of twenty amino acids, which may be viewed as consisting of the core part and its extensions. The core part is the KEGG module for conversion of three-carbon compounds from glyceraldehyde-3P to pyruvate, together with the pathways around serine and glycine. This KEGG module is the most conserved one in the KEGG MODULE database and is found in almost all the completely sequenced genomes. The extensions are the pathways containing the reaction modules RM001, RM033, RM032, and RM002 for biosynthesis of branched-chain amino acids (left) and basic amino acids (bottom), and the pathways for biosynthesis of histidine and aromatic amino acids (top right). It is interesting to note that the so-called essential amino acids that cannot be synthesized in human and other organisms generally appear in these extensions. Furthermore, the bottom extension of basic amino acids appears to be most divergent containing multiple pathways for lysine biosynthesis and multiple gene sets for arginine biosynthesis.

## Modules complete in this genome
  Valine/isoleucine biosynthesis, pyruvate => valine / 2-oxobutanoate => isoleucine (M00019)
  Cysteine biosynthesis, serine => cysteine (M00021)
  Tryptophan biosynthesis, chorismate => tryptophan (M00023)
  Citrate cycle, first carbon oxidation, oxaloacetate => 2-oxoglutarate (M00010)
  Glycolysis, core module involving three-carbon compounds (M00002)
  PRPP biosynthesis, ribose-5P => PRPP (M00005)
  Threonine biosynthesis, aspartate => homoserine => threonine (M00018)
  Ornithine biosynthesis, mediated by LysW, glutamate => ornithine (M00763)
  Isoleucine biosynthesis, pyruvate => 2-oxobutanoate (M00535)
  Isoleucine biosynthesis, threonine => 2-oxobutanoate => isoleucine (M00570)
  Leucine biosynthesis, 2-oxoisovalerate => 2-oxoisocaproate (M00432)
  Arginine biosynthesis, ornithine => arginine (M00844)
